Reactions with no subsystem in an organism or community that the file does not name (part 8 of 8)
Subsystem of m_conversion-test (angyukai/c3toc4_models), a genome-scale metabolic model of an organism or community that the file does not name. It holds 2101 reactions.

reaction | equation | compartment | EC | gene rule | PMID
UDPKIN_RXN_Light_p: UDPKIN-RXN Light p | ATP Light p + UDP Light p <-> ADP Light p + UTP Light p | several | - | - | -
MEVALONATE_KINASE_RXN_Light_c: MEVALONATE-KINASE-RXN Light c | ATP Light c + MEVALONATE Light c -> ADP Light c + CPD-499 Light c | several | - | - | -
CPD_499_Light_xc: CPD-499 Light xc | CPD-499 Light x <-> CPD-499 Light c | several | - | - | -
ADPREDUCT_RXN_Light_c: ADPREDUCT-RXN Light c | Red-Thioredoxin Light c + ADP Light c -> Ox-Thioredoxin Light c + DADP Light c | several | - | - | -
GDPREDUCT_RXN_Light_c: GDPREDUCT-RXN Light c | Red-Thioredoxin Light c + GDP Light c -> Ox-Thioredoxin Light c + DGDP Light c | several | - | - | -
RXN_8751_Light_c: RXN-8751 Light c | HYPOXANTHINE Light c -> CPD-9016 Light c | several | - | - | -
RXN_8752_Light_c: RXN-8752 Light c | CPD-9016 Light c -> URATE Light c | several | - | - | -
GUANOSINEKIN_RXN_Light_c: GUANOSINEKIN-RXN Light c | ATP Light c + GUANOSINE Light c -> ADP Light c + GMP Light c | several | - | - | -
RXN0_366_Light_c: RXN0-366 Light c | GUANOSINE Light c -> GUANINE Light c + RIBOSE Light c | several | - | - | -
GUANINE_DEAMINASE_RXN_Light_c: GUANINE-DEAMINASE-RXN Light c | GUANINE Light c -> AMMONIA Light c + XANTHINE Light c | several | - | - | -
INOSINE_NUCLEOSIDASE_RXN_Light_c: INOSINE-NUCLEOSIDASE-RXN Light c | INOSINE Light c -> HYPOXANTHINE Light c + RIBOSE Light c | several | - | - | -
ADENOSINE_KINASE_RXN_Light_c: ADENOSINE-KINASE-RXN Light c | ADENOSINE Light c + ATP Light c -> ADP Light c + AMP Light c | several | - | - | -
ADENOSINE_NUCLEOSIDASE_RXN_Light_c: ADENOSINE-NUCLEOSIDASE-RXN Light c | ADENOSINE Light c -> RIBOSE Light c + ADENINE Light c | several | - | - | -
RXN_2601_Light_c: RXN-2601 Light c | QUINATE Light c + P-COUMAROYL-COA Light c -> CO-A Light c + 4-COUMAROYLQUINATE Light c | several | - | - | -
RXN_11626_Light_c: RXN-11626 Light c | CTP Light c + CPD-12587 Light c -> CDP Light c + FARNESYL-PP Light c | several | - | - | -
RXN_8617_Light_c: RXN-8617 Light c | FARNESYL-PP Light c -> 2-TRANS6-TRANS-FARNESOL Light c + PPI Light c | several | - | - | -
RXN_12304_Light_c: RXN-12304 Light c | ATP Light c + 2-TRANS6-TRANS-FARNESOL Light c -> ADP Light c + CPD-12587 Light c | several | - | - | -
RXN_12195_Light_c: RXN-12195 Light c | CTP Light c -> Pi Light c + CDP Light c | several | - | - | -
RXN_12200_Light_c: RXN-12200 Light c | CTP Light c -> CMP Light c + 2 Pi Light c | several | - | - | -
RXN0_6491_Light_c: RXN0-6491 Light c | UBIQUINONE Light c + DI-H-OROTATE Light c -> OROTATE Light c + UBIQUINOL Light c | several | - | - | -
RXN0_2381_Light_p: RXN0-2381 Light p | INDOLE-3-GLYCEROL-P Light p -> GAP Light p + INDOLE Light p | several | - | - | -
CHORISMATEMUT_RXN_Light_p: CHORISMATEMUT-RXN Light p | CHORISMATE Light p -> PREPHENATE Light p | several | - | - | -
CA_2_rev_Light_vc: CA+2 rev Light vc | CA+2 Light c + 3 Pumped-PROTON Light v -> CA+2 Light v | several | - | - | -
K__rev_Light_vc: K+ rev Light vc | K+ Light c + Pumped-PROTON Light v -> K+ Light v | several | - | - | -
MG_2_rev_Light_vc: MG+2 rev Light vc | MG+2 Light c + 2 Pumped-PROTON Light v -> MG+2 Light v | several | - | - | -
NITRATE_H__rev_Light_vc: NITRATE H+ rev Light vc | 2 NITRATE Light c + Pumped-PROTON Light v -> 2 NITRATE Light v | several | - | - | -
NITRATE_Light_vc | NITRATE Light v -> NITRATE Light c | several | - | - | -
NO3_Light_tx | 2 Pumped-PROTON Light c <-> 2 NO3 Dark tx NO3 Light tx fixedratio + NITRATE Light c | several | - | - | -
RXN4FS_7_Light_c: RXN4FS-7 Light c | P-COUMAROYL-COA Light c -> CAFFEOYL-COA Light c | several | - | - | -
ACETATE__COA_LIGASE_RXN_Light_x: ACETATE--COA-LIGASE-RXN Light x | ACET Light x + ATP Light x + CO-A Light x -> AMP Light x + PPI Light x + ACETYL-COA Light x | several | - | - | -
MALSYN_RXN_Light_x: MALSYN-RXN Light x | GLYOX Light x + ACETYL-COA Light x -> CO-A Light x + MAL Light x | several | - | - | -
MALATE_DEH_RXN_Light_x: MALATE-DEH-RXN Light x | NAD Light x + MAL Light x <-> NADH Light x + OXALACETIC ACID Light x | several | - | - | -
1_6_5_4_RXN_Light_x: 1.6.5.4-RXN Light x | 2 CPD-318 Light x + NADH Light x -> 2 ASCORBATE Light x + NAD Light x | several | - | - | -
L_ASCORBATE_PEROXIDASE_RXN_Light_x: L-ASCORBATE-PEROXIDASE-RXN Light x | ASCORBATE Light x + HYDROGEN-PEROXIDE Light x -> L-DEHYDRO-ASCORBATE Light x | several | - | - | -
1_8_5_1_RXN_Light_x: 1.8.5.1-RXN Light x | L-DEHYDRO-ASCORBATE Light x + 2 GLUTATHIONE Light x -> ASCORBATE Light x + OXIDIZED-GLUTATHIONE Light x | several | - | - | -
RXN_3521_Light_x: RXN-3521 Light x | 2 ASCORBATE Light x + HYDROGEN-PEROXIDE Light x -> 2 CPD-318 Light x | several | - | - | -
RXN_3522_Light_x: RXN-3522 Light x | NADPH Light x + 2 CPD-318 Light x -> 2 ASCORBATE Light x + NADP Light x | several | - | - | -
ISOCITDEH_RXN_Light_x: ISOCITDEH-RXN Light x | THREO-DS-ISO-CITRATE Light x + NADP Light x <-> CARBON-DIOXIDE Light x + 2-KETOGLUTARATE Light x + NADPH Light x | several | - | - | -
ALANINE_AMINOTRANSFERASE_RXN_Light_x: ALANINE-AMINOTRANSFERASE-RXN Light x | L-ALPHA-ALANINE Light x + 2-KETOGLUTARATE Light x <-> GLT Light x + PYRUVATE Light x | several | - | - | -
ASPAMINOTRANS_RXN_Light_x: ASPAMINOTRANS-RXN Light x | L-ASPARTATE Light x + 2-KETOGLUTARATE Light x <-> OXALACETIC ACID Light x + GLT Light x | several | - | - | -
GLYCINE_AMINOTRANSFERASE_RXN_Light_x: GLYCINE-AMINOTRANSFERASE-RXN Light x | GLYOX Light x + GLT Light x <-> 2-KETOGLUTARATE Light x + GLY Light x | several | - | - | -
GLUTATHIONE_REDUCT_NADPH_RXN_Light_x: GLUTATHIONE-REDUCT-NADPH-RXN Light x | NADPH Light x + OXIDIZED-GLUTATHIONE Light x -> 2 GLUTATHIONE Light x + NADP Light x | several | - | - | -
NADPHoxx_Light_tx | NADP Light x -> 0.5 OXYGEN-MOLECULE Light x + NADPH Light x | several | - | - | - Closed in the default model.
RXN_969_Light_x: RXN-969 Light x | OXYGEN-MOLECULE Light x + GLYCOLLATE Light x -> HYDROGEN-PEROXIDE Light x + GLYOX Light x | several | - | - | -
ALANINE__GLYOXYLATE_AMINOTRANSFERASE_RXN_Light_x: ALANINE--GLYOXYLATE-AMINOTRANSFERASE-RXN Light x | GLYOX Light x + L-ALPHA-ALANINE Light x -> PYRUVATE Light x + GLY Light x | several | - | - | -
GLYOX_Light_xc | GLYOX Light x <-> GLYOX Light c | several | - | - | -
GLYOX_Light_pc | GLYOX Light p <-> GLYOX Light c | several | - | - | -
SERINE_GLYOXYLATE_AMINOTRANSFERASE_RXN_Light_x: SERINE-GLYOXYLATE-AMINOTRANSFERASE-RXN Light x | GLYOX Light x + SER Light x -> OH-PYR Light x + GLY Light x | several | - | - | -
HYDROXYPYRUVATE_REDUCTASE_RXN__NAD__Light_x: HYDROXYPYRUVATE-REDUCTASE-RXN-(NAD) Light x | NADH Light x + OH-PYR Light x -> GLYCERATE Light x + NAD Light x | several | - | - | -
CATAL_RXN_Light_x: CATAL-RXN Light x | 2 HYDROGEN-PEROXIDE Light x -> OXYGEN-MOLECULE Light x | several | - | - | -
URATE_OXIDASE_RXN_Light_x: URATE-OXIDASE-RXN Light x | URATE Light x + OXYGEN-MOLECULE Light x -> HYDROGEN-PEROXIDE Light x + 5-HYDROXYISOURATE Light x | several | - | - | -
3_5_2_17_RXN_Light_x: 3.5.2.17-RXN Light x | 5-HYDROXYISOURATE Light x -> CPD-5821 Light x | several | - | - | -
RXN_6201_Light_x: RXN-6201 Light x | CPD-5821 Light x -> S-ALLANTOIN Light x + CARBON-DIOXIDE Light x | several | - | - | -
S_ALLANTOIN_Light_xc: S-ALLANTOIN Light xc | S-ALLANTOIN Light x <-> S-ALLANTOIN Light c | several | - | - | -
ALLANTOINASE_RXN_Light_c: ALLANTOINASE-RXN Light c | S-ALLANTOIN Light c -> ALLANTOATE Light c | several | - | - | -
ALLANTOATE_DEIMINASE_RXN_Light_c: ALLANTOATE-DEIMINASE-RXN Light c | ALLANTOATE Light c -> AMMONIA Light c + CPD0-2298 Light c + CARBON-DIOXIDE Light c | several | - | - | -
URUR_RXN_Light_c: URUR-RXN Light c | CPD0-2298 Light c -> AMMONIA Light c + CPD-1091 Light c | several | - | - | -
UREIDOGLYCOLATE_HYDROLASE_RXN_Light_c: UREIDOGLYCOLATE-HYDROLASE-RXN Light c | CPD-1091 Light c -> GLYOX Light c + CARBON-DIOXIDE Light c + 2 AMMONIA Light c | several | - | - | -
UREIDOGLYCOLATE_LYASE_RXN_Light_c: UREIDOGLYCOLATE-LYASE-RXN Light c | CPD-1091 Light c -> GLYOX Light c + UREA Light c | several | - | - | -
ALLANTOICASE_RXN_Light_c: ALLANTOICASE-RXN Light c | ALLANTOATE Light c -> UREA Light c + CPD-1091 Light c | several | - | - | -
RXN_3523_Light_x: RXN-3523 Light x | 2 CPD-318 Light x -> ASCORBATE Light x + L-DEHYDRO-ASCORBATE Light x | several | - | - | -
INORGPYROPHOSPHAT_RXN_Light_x: INORGPYROPHOSPHAT-RXN Light x | PPI Light x -> 2 Pi Light x | several | - | - | -
PALMITATE_Light_xc | PALMITATE Light x + 2 ATP Light c -> 2 ADP Light c + PALMITATE Light c + 2 Pi Light c | several | - | - | -
CELLULOSE_SYNTHASE_UDP_FORMING_RXN_Light_c: CELLULOSE-SYNTHASE-UDP-FORMING-RXN Light c | UDP-GLUCOSE Light c -> UDP Light c + CELLULOSE Light c | several | - | - | -
RXN_7022_Light_c: RXN-7022 Light c | CPD-6366 Light c + UDP-GLUCOSE Light c -> UDP Light c + CPD-6562 Light c | several | - | - | -
RXN_7082_Light_c: RXN-7082 Light c | CPD-6562 Light c -> GLC Light c + CPD-6366 Light c | several | - | - | -
RXN_8155_Light_c: RXN-8155 Light c | CPD-693 Light c + UDP-GLUCOSE Light c -> UDP Light c + CPD-7727 Light c | several | - | - | -
RXN_11469_Light_c: RXN-11469 Light c | CPD-7727 Light c -> GLC Light c + CPD-693 Light c | several | - | - | -
SINAPATE_1_GLUCOSYLTRANSFERASE_RXN_Light_c: SINAPATE-1-GLUCOSYLTRANSFERASE-RXN Light c | SINAPATE Light c + UDP-GLUCOSE Light c -> UDP Light c + 1-O-SINAPOYL-BETA-D-GLUCOSE Light c | several | - | - | -
RXN_11502_Light_c: RXN-11502 Light c | CPD-1099 Light c -> ALPHA-D-GALACTOSE Light c + SUCROSE Light c | several | - | - | -
RXN_8287_Light_c: RXN-8287 Light c | 2 CPD-1099 Light c -> CPD-170 Light c + SUCROSE Light c | several | - | - | -
SUCROSE_PHOSPHATASE_RXN_Light_c: SUCROSE-PHOSPHATASE-RXN Light c | SUCROSE-6P Light c -> Pi Light c + SUCROSE Light c | several | - | - | -
SINAPINE_ESTERASE_RXN_Light_c: SINAPINE-ESTERASE-RXN Light c | O-SINAPOYLCHOLINE Light c -> SINAPATE Light c + CHOLINE Light c | several | - | - | -
CHOLINE_KINASE_RXN_Light_c: CHOLINE-KINASE-RXN Light c | ATP Light c + CHOLINE Light c -> PHOSPHORYL-CHOLINE Light c + ADP Light c | several | - | - | -
pASN_Light_biomass | ASN-tRNAs Light c -> Protein-polymerisation-cost Light c + Protein-tranlocation-cost Light c + Charged-ASN-tRNAs Light c + Protein-processing-cost Light c | several | - | - | - Closed in the default model.
RXN_7913_Light_c: RXN-7913 Light c | ATP Light c + DCMP Light c <-> ADP Light c + DCDP Light c | several | - | - | -
P_PANTOCYSDECARB_RXN_Light_c: P-PANTOCYSDECARB-RXN Light c | R-4-PHOSPHOPANTOTHENOYL-L-CYSTEINE Light c -> CARBON-DIOXIDE Light c + PANTETHEINE-P Light c | several | - | - | -
ADENYL_KIN_RXN_Dark_c: ADENYL-KIN-RXN Dark c | ATP Dark c + AMP Dark c <-> 2 ADP Dark c | several | - | - | -
ADENYL_KIN_RXN_Dark_m: ADENYL-KIN-RXN Dark m | ATP Dark m + AMP Dark m <-> 2 ADP Dark m | several | - | - | -
ADENYL_KIN_RXN_Dark_p: ADENYL-KIN-RXN Dark p | AMP Dark p + ATP Dark p <-> 2 ADP Dark p | several | - | - | -
ADENYL_KIN_RXN_Light_c: ADENYL-KIN-RXN Light c | AMP Light c + ATP Light c <-> 2 ADP Light c | several | - | - | -
ADENYL_KIN_RXN_Light_m: ADENYL-KIN-RXN Light m | AMP Light m + ATP Light m <-> 2 ADP Light m | several | - | - | -
ADENYL_KIN_RXN_Light_p: ADENYL-KIN-RXN Light p | ATP Light p + AMP Light p <-> 2 ADP Light p | several | - | - | -
ADP_Dark_pc | ADP Dark p <-> ADP Dark c | several | - | - | -
ADP_Light_pc | ADP Light p <-> ADP Light c | several | - | - | -
AMINO_OH_HYDROXYMETHYL_DIHYDROPTERIDINE_Dark_mc: AMINO-OH-HYDROXYMETHYL-DIHYDROPTERIDINE Dark mc | AMINO-OH-HYDROXYMETHYL-DIHYDROPTERIDINE Dark m <-> AMINO-OH-HYDROXYMETHYL-DIHYDROPTERIDINE Dark c | several | - | - | -
AMINO_OH_HYDROXYMETHYL_DIHYDROPTERIDINE_Light_mc: AMINO-OH-HYDROXYMETHYL-DIHYDROPTERIDINE Light mc | AMINO-OH-HYDROXYMETHYL-DIHYDROPTERIDINE Light m <-> AMINO-OH-HYDROXYMETHYL-DIHYDROPTERIDINE Light c | several | - | - | -
AMP_DEAMINASE_RXN_Dark_c: AMP-DEAMINASE-RXN Dark c | AMP Dark c -> AMMONIA Dark c + IMP Dark c | several | - | - | -
RXN_7607_Dark_c: RXN-7607 Dark c | IMP Dark c -> INOSINE Dark c + Pi Dark c | several | - | - | -
AMP_DEAMINASE_RXN_Light_c: AMP-DEAMINASE-RXN Light c | AMP Light c -> AMMONIA Light c + IMP Light c | several | - | - | -
RXN_7607_Light_c: RXN-7607 Light c | IMP Light c -> Pi Light c + INOSINE Light c | several | - | - | -
AMP_DEPHOSPHORYLATION_RXN_Dark_c: AMP-DEPHOSPHORYLATION-RXN Dark c | AMP Dark c -> Pi Dark c + ADENOSINE Dark c | several | - | - | -
AMP_DEPHOSPHORYLATION_RXN_Light_c: AMP-DEPHOSPHORYLATION-RXN Light c | AMP Light c -> Pi Light c + ADENOSINE Light c | several | - | - | -
AMP_ATP_Dark_xc | AMP Dark x + ATP Dark c <-> ATP Dark x + AMP Dark c | several | - | - | -
AMP_ATP_Light_xc | AMP Light x + ATP Light c <-> ATP Light x + AMP Light c | several | - | - | -
AMP_Dark_pc | AMP Dark p <-> AMP Dark c | several | - | - | -
AMP_Light_pc | AMP Light p <-> AMP Light c | several | - | - | -
APYRASE_RXN_Dark_c: APYRASE-RXN Dark c | ATP Dark c -> 2 Pi Dark c + AMP Dark c | several | - | - | -
APYRASE_RXN_Light_c: APYRASE-RXN Light c | ATP Light c -> AMP Light c + 2 Pi Light c | several | - | - | -
ARGINASE_RXN_Dark_m: ARGINASE-RXN Dark m | ARG Dark m -> UREA Dark m + L-ORNITHINE Dark m | several | - | - | -
ARGINASE_RXN_Light_m: ARGINASE-RXN Light m | ARG Light m -> L-ORNITHINE Light m + UREA Light m | several | - | - | -
ASPARTATEKIN_RXN_Dark_p: ASPARTATEKIN-RXN Dark p | ATP Dark p + L-ASPARTATE Dark p -> ADP Dark p + L-BETA-ASPARTYL-P Dark p | several | - | - | -
ASPARTATEKIN_RXN_Light_p: ASPARTATEKIN-RXN Light p | L-ASPARTATE Light p + ATP Light p -> ADP Light p + L-BETA-ASPARTYL-P Light p | several | - | - | -
ATP_ADP_Dark_mc | ADP Dark c + ATP Dark m <-> ATP Dark c + ADP Dark m | several | - | - | -
ATP_ADP_Dark_xc | ADP Dark c + ATP Dark x <-> ADP Dark x + ATP Dark c | several | - | - | -
ATP_ADP_Light_mc | ADP Light c + ATP Light m <-> ATP Light c + ADP Light m | several | - | - | -
ATP_ADP_Light_xc | ADP Light c + ATP Light x <-> ATP Light c + ADP Light x | several | - | - | -
ATP_AMP_Dark_mc | ATP Dark m + AMP Dark c <-> ATP Dark c + AMP Dark m | several | - | - | -
ATP_AMP_Light_mc | ATP Light m + AMP Light c <-> AMP Light m + ATP Light c | several | - | - | -
ATP_Dark_pc | ATP Dark p <-> ATP Dark c | several | - | - | -
ATP_Light_pc | ATP Light p <-> ATP Light c | several | - | - | -
ATPase_Dark_tx | ATP Dark c -> Pi Dark c + ATPase Dark tx NADPHoxc Dark tx fixedratio + ATPase Dark tx NADPHoxm Dark tx fixedratio + ADP Dark c + ATPase Dark tx NADPHoxp Dark tx fixedratio | several | - | - | -
ATPase_Light_tx | NADPHoxp Light tx ATPase Light tx fixedratio + ATP Light c + NADPHoxc Light tx ATPase Light tx fixedratio -> ADP Light c + Pi Light c + ATPase Light tx NADPHoxm Light tx fixedratio | several | - | - | -
CARBAMATE_KINASE_RXN_Dark_m: CARBAMATE-KINASE-RXN Dark m | ADP Dark m + CARBAMOYL-P Dark m -> CARBON-DIOXIDE Dark m + ATP Dark m + AMMONIA Dark m | several | - | - | -
CARBAMATE_KINASE_RXN_Light_m: CARBAMATE-KINASE-RXN Light m | ADP Light m + CARBAMOYL-P Light m -> CARBON-DIOXIDE Light m + AMMONIA Light m + ATP Light m | several | - | - | -
DCMP_DEAMINASE_RXN_Dark_c: DCMP-DEAMINASE-RXN Dark c | DCMP Dark c -> AMMONIA Dark c + DUMP Dark c | several | - | - | -
DCMP_DEAMINASE_RXN_Light_c: DCMP-DEAMINASE-RXN Light c | DCMP Light c -> DUMP Light c + AMMONIA Light c | several | - | - | -
DNA_Processing_Dark_c | 1.372 ATP Dark c -> 1.372 ADP Dark c + 1.372 Pi Dark c + DNA-processing-cost Dark c | several | - | - | -
DNA_Processing_Light_c | 1.372 ATP Light c -> 1.372 ADP Light c + DNA-processing-cost Light c + 1.372 Pi Light c | several | - | - | -
GDPKIN_RXN_Dark_c: GDPKIN-RXN Dark c | GDP Dark c + ATP Dark c <-> ADP Dark c + GTP Dark c | several | - | - | -
GDPKIN_RXN_Dark_m: GDPKIN-RXN Dark m | GDP Dark m + ATP Dark m <-> ADP Dark m + GTP Dark m | several | - | - | -
GDPKIN_RXN_Dark_p: GDPKIN-RXN Dark p | ATP Dark p + GDP Dark p <-> ADP Dark p + GTP Dark p | several | - | - | -
GDPKIN_RXN_Light_c: GDPKIN-RXN Light c | ATP Light c + GDP Light c <-> ADP Light c + GTP Light c | several | - | - | -
GDPKIN_RXN_Light_m: GDPKIN-RXN Light m | ATP Light m + GDP Light m <-> ADP Light m + GTP Light m | several | - | - | -
GDPKIN_RXN_Light_p: GDPKIN-RXN Light p | ATP Light p + GDP Light p <-> ADP Light p + GTP Light p | several | - | - | -
GDPPYPHOSKIN_RXN_Dark_c: GDPPYPHOSKIN-RXN Dark c | GDP Dark c + ATP Dark c -> GUANOSINE-5DP-3DP Dark c + AMP Dark c | several | - | - | -
PPGPPSYN_RXN_Dark_c: PPGPPSYN-RXN Dark c | GUANOSINE-5DP-3DP Dark c -> GDP Dark c + PPI Dark c | several | - | - | -
GDPPYPHOSKIN_RXN_Light_c: GDPPYPHOSKIN-RXN Light c | GDP Light c + ATP Light c -> GUANOSINE-5DP-3DP Light c + AMP Light c | several | - | - | -
PPGPPSYN_RXN_Light_c: PPGPPSYN-RXN Light c | GUANOSINE-5DP-3DP Light c -> GDP Light c + PPI Light c | several | - | - | -
GLU_LightDark | GLU Light c -> GLT Dark c | several | - | - | -
GLY3KIN_RXN_Dark_p: GLY3KIN-RXN Dark p | ATP Dark p + GLYCERATE Dark p -> ADP Dark p + G3P Dark p | several | - | - | -
GLY3KIN_RXN_Light_p: GLY3KIN-RXN Light p | ATP Light p + GLYCERATE Light p -> ADP Light p + G3P Light p | several | - | - | -
GTP_CYCLOHYDRO_I_RXN_Dark_c: GTP-CYCLOHYDRO-I-RXN Dark c | GTP Dark c -> FORMATE Dark c + DIHYDRONEOPTERIN-P3 Dark c | several | - | - | -
H2NEOPTERINP3PYROPHOSPHOHYDRO_RXN_Dark_c: H2NEOPTERINP3PYROPHOSPHOHYDRO-RXN Dark c | DIHYDRONEOPTERIN-P3 Dark c -> PPI Dark c + DIHYDRONEOPTERIN-P Dark c | several | - | - | -
DIHYDRONEOPTERIN_MONO_P_DEPHOS_RXN_Dark_c: DIHYDRONEOPTERIN-MONO-P-DEPHOS-RXN Dark c | DIHYDRONEOPTERIN-P Dark c -> Pi Dark c + DIHYDRO-NEO-PTERIN Dark c | several | - | - | -
H2NEOPTERINALDOL_RXN_Dark_c: H2NEOPTERINALDOL-RXN Dark c | DIHYDRO-NEO-PTERIN Dark c -> AMINO-OH-HYDROXYMETHYL-DIHYDROPTERIDINE Dark c + GLYCOLALDEHYDE Dark c | several | - | - | -
GTP_CYCLOHYDRO_I_RXN_Light_c: GTP-CYCLOHYDRO-I-RXN Light c | GTP Light c -> FORMATE Light c + DIHYDRONEOPTERIN-P3 Light c | several | - | - | -
H2NEOPTERINP3PYROPHOSPHOHYDRO_RXN_Light_c: H2NEOPTERINP3PYROPHOSPHOHYDRO-RXN Light c | DIHYDRONEOPTERIN-P3 Light c -> PPI Light c + DIHYDRONEOPTERIN-P Light c | several | - | - | -
DIHYDRONEOPTERIN_MONO_P_DEPHOS_RXN_Light_c: DIHYDRONEOPTERIN-MONO-P-DEPHOS-RXN Light c | DIHYDRONEOPTERIN-P Light c -> Pi Light c + DIHYDRO-NEO-PTERIN Light c | several | - | - | -
H2NEOPTERINALDOL_RXN_Light_c: H2NEOPTERINALDOL-RXN Light c | DIHYDRO-NEO-PTERIN Light c -> GLYCOLALDEHYDE Light c + AMINO-OH-HYDROXYMETHYL-DIHYDROPTERIDINE Light c | several | - | - | -
GTP_CYCLOHYDRO_II_RXN_Dark_c: GTP-CYCLOHYDRO-II-RXN Dark c | GTP Dark c -> DIAMINO-OH-PHOSPHORIBOSYLAMINO-PYR Dark c + PPI Dark c + FORMATE Dark c | several | - | - | -
RIBOFLAVINSYNDEAM_RXN_Dark_c: RIBOFLAVINSYNDEAM-RXN Dark c | DIAMINO-OH-PHOSPHORIBOSYLAMINO-PYR Dark c -> CPD-602 Dark c + AMMONIA Dark c | several | - | - | -
GTP_CYCLOHYDRO_II_RXN_Light_c: GTP-CYCLOHYDRO-II-RXN Light c | GTP Light c -> PPI Light c + FORMATE Light c + DIAMINO-OH-PHOSPHORIBOSYLAMINO-PYR Light c | several | - | - | -
RIBOFLAVINSYNDEAM_RXN_Light_c: RIBOFLAVINSYNDEAM-RXN Light c | DIAMINO-OH-PHOSPHORIBOSYLAMINO-PYR Light c -> CPD-602 Light c + AMMONIA Light c | several | - | - | -
H__ATP__rev_Dark_vc: H+(ATP) rev Dark vc | ATP Dark c -> ADP Dark c + 2 Pumped-PROTON Dark v + Pi Dark c | several | - | - | -
H__ATP__rev_Light_vc: H+(ATP) rev Light vc | ATP Light c -> 2 Pumped-PROTON Light v + ADP Light c + Pi Light c | several | - | - | -
H__ATPase_Dark_c: H+ ATPase Dark c | ATP Dark c -> ADP Dark c + Pi Dark c + Pumped-PROTON Dark c | several | - | - | -
Ca_Dark_tx | Pumped-PROTON Dark c <-> CA+2 Dark c | several | - | - | -
GLC_Dark_tx | Pumped-PROTON Dark c -> GLC Dark c | several | - | - | - Closed in the default model.
K_Dark_tx | Pumped-PROTON Dark c <-> K+ Dark c | several | - | - | -
Mg_Dark_tx | Pumped-PROTON Dark c <-> MG+2 Dark c | several | - | - | -
MG_2_Dark_pc: MG+2 Dark pc | MG+2 Dark p <-> MG+2 Dark c | several | - | - | -
Phloem_Loading_Dark_c | Pumped-PROTON Dark c -> Phloem-loading-cost Dark c | several | - | - | -
SO4_Dark_tx | 3 Pumped-PROTON Dark c <-> SULFATE Dark c | several | - | - | -
SO4_Dark_pc | SULFATE Dark p <-> SULFATE Dark c | several | - | - | -
SULFATE_ADENYLYLTRANS_RXN_Dark_c: SULFATE-ADENYLYLTRANS-RXN Dark c | ATP Dark c + SULFATE Dark c -> APS Dark c + PPI Dark c | several | - | - | -
ADENYLYLSULFATASE_RXN_Dark_c: ADENYLYLSULFATASE-RXN Dark c | APS Dark c -> AMP Dark c + SULFATE Dark c | several | - | - | -
SULFATE_Dark_vc | SULFATE Dark v <-> SULFATE Dark c | several | - | - | -
ADENYLYLSULFKIN_RXN_Dark_c: ADENYLYLSULFKIN-RXN Dark c | ATP Dark c + APS Dark c -> ADP Dark c + PAPS Dark c | several | - | - | -
PAPS_Dark_pc | PAPS Dark p <-> PAPS Dark c | several | - | - | -
Sucrose_Dark_tx | Pumped-PROTON Dark c -> SUCROSE Dark c | several | - | - | - Closed in the default model.
H__ATPase_Light_c: H+ ATPase Light c | ATP Light c -> ADP Light c + Pi Light c + Pumped-PROTON Light c | several | - | - | -
Ca_Light_tx | Pumped-PROTON Light c <-> CA+2 Light c | several | - | - | -
GLC_Light_tx | Pumped-PROTON Light c -> GLC Light c | several | - | - | - Closed in the default model.
K_Light_tx | Pumped-PROTON Light c <-> K+ Light c | several | - | - | -
Mg_Light_tx | Pumped-PROTON Light c <-> MG+2 Light c | several | - | - | -
MG_2_Light_pc: MG+2 Light pc | MG+2 Light p <-> MG+2 Light c | several | - | - | -
Phloem_Loading_Light_c | Pumped-PROTON Light c -> Phloem-loading-cost Light c | several | - | - | -
SO4_Light_tx | 3 Pumped-PROTON Light c <-> SULFATE Light c | several | - | - | -
SO4_Light_pc | SULFATE Light p <-> SULFATE Light c | several | - | - | -
SULFATE_ADENYLYLTRANS_RXN_Light_c: SULFATE-ADENYLYLTRANS-RXN Light c | ATP Light c + SULFATE Light c -> PPI Light c + APS Light c | several | - | - | -
ADENYLYLSULFATASE_RXN_Light_c: ADENYLYLSULFATASE-RXN Light c | APS Light c -> SULFATE Light c + AMP Light c | several | - | - | -
SULFATE_Light_vc | SULFATE Light v <-> SULFATE Light c | several | - | - | -
ADENYLYLSULFKIN_RXN_Light_c: ADENYLYLSULFKIN-RXN Light c | ATP Light c + APS Light c -> ADP Light c + PAPS Light c | several | - | - | -
PAPS_Light_pc | PAPS Light p <-> PAPS Light c | several | - | - | -
Sucrose_Light_tx | Pumped-PROTON Light c -> SUCROSE Light c | several | - | - | - Closed in the default model.
H2PTERIDINEPYROPHOSPHOKIN_RXN_Dark_m: H2PTERIDINEPYROPHOSPHOKIN-RXN Dark m | ATP Dark m + AMINO-OH-HYDROXYMETHYL-DIHYDROPTERIDINE Dark m -> AMP Dark m + DIHYDROPTERIN-CH2OH-PP Dark m | several | - | - | -
H2PTEROATESYNTH_RXN_Dark_m: H2PTEROATESYNTH-RXN Dark m | P-AMINO-BENZOATE Dark m + DIHYDROPTERIN-CH2OH-PP Dark m -> 7-8-DIHYDROPTEROATE Dark m + PPI Dark m | several | - | - | -
H2PTERIDINEPYROPHOSPHOKIN_RXN_Light_m: H2PTERIDINEPYROPHOSPHOKIN-RXN Light m | ATP Light m + AMINO-OH-HYDROXYMETHYL-DIHYDROPTERIDINE Light m -> AMP Light m + DIHYDROPTERIN-CH2OH-PP Light m | several | - | - | -
H2PTEROATESYNTH_RXN_Light_m: H2PTEROATESYNTH-RXN Light m | DIHYDROPTERIN-CH2OH-PP Light m + P-AMINO-BENZOATE Light m -> PPI Light m + 7-8-DIHYDROPTEROATE Light m | several | - | - | -
ISOCIT_CLEAV_RXN_Dark_x: ISOCIT-CLEAV-RXN Dark x | THREO-DS-ISO-CITRATE Dark x -> GLYOX Dark x + SUC Dark x | several | - | - | -
ISOCIT_CLEAV_RXN_Light_x: ISOCIT-CLEAV-RXN Light x | THREO-DS-ISO-CITRATE Light x -> GLYOX Light x + SUC Light x | several | - | - | -
PHOSMANMUT_RXN_Dark_c: PHOSMANMUT-RXN Dark c | MANNOSE-6P Dark c -> MANNOSE-1P Dark c | several | - | - | -
PHOSMANMUT_RXN_Light_c: PHOSMANMUT-RXN Light c | MANNOSE-6P Light c -> MANNOSE-1P Light c | several | - | - | -
PHOSPHOMEVALONATE_KINASE_RXN_Dark_x: PHOSPHOMEVALONATE-KINASE-RXN Dark x | ATP Dark x + CPD-499 Dark x -> CPD-641 Dark x + ADP Dark x | several | - | - | -
DIPHOSPHOMEVALONTE_DECARBOXYLASE_RXN_Dark_x: DIPHOSPHOMEVALONTE-DECARBOXYLASE-RXN Dark x | CPD-641 Dark x + ATP Dark x -> CARBON-DIOXIDE Dark x + DELTA3-ISOPENTENYL-PP Dark x + Pi Dark x + ADP Dark x | several | - | - | -
IPPISOM_RXN_Dark_x: IPPISOM-RXN Dark x | DELTA3-ISOPENTENYL-PP Dark x <-> CPD-4211 Dark x | several | - | - | -
PHOSPHOMEVALONATE_KINASE_RXN_Light_x: PHOSPHOMEVALONATE-KINASE-RXN Light x | ATP Light x + CPD-499 Light x -> ADP Light x + CPD-641 Light x | several | - | - | -
DIPHOSPHOMEVALONTE_DECARBOXYLASE_RXN_Light_x: DIPHOSPHOMEVALONTE-DECARBOXYLASE-RXN Light x | CPD-641 Light x + ATP Light x -> Pi Light x + CARBON-DIOXIDE Light x + ADP Light x + DELTA3-ISOPENTENYL-PP Light x | several | - | - | -
IPPISOM_RXN_Light_x: IPPISOM-RXN Light x | DELTA3-ISOPENTENYL-PP Light x <-> CPD-4211 Light x | several | - | - | -
Protein_Polymerisation_Dark_c | 2 GTP Dark c -> 2 Pi Dark c + Protein-polymerisation-cost Dark c + 2 GDP Dark c | several | - | - | -
Protein_Polymerisation_Light_c | 2 GTP Light c -> 2 GDP Light c + 2 Pi Light c + Protein-polymerisation-cost Light c | several | - | - | -
Protein_Processing_Dark_c | 0.306 ATP Dark c -> 0.306 ADP Dark c + Protein-processing-cost Dark c + 0.306 Pi Dark c | several | - | - | -
Protein_Processing_Light_c | 0.306 ATP Light c -> 0.306 ADP Light c + 0.306 Pi Light c + Protein-processing-cost Light c | several | - | - | -
Protein_Translocation_Dark_c | 1.445 ATP Dark c -> 1.445 ADP Dark c + Protein-tranlocation-cost Dark c + 1.445 Pi Dark c | several | - | - | -
Protein_Translocation_Light_c | 1.445 ATP Light c -> 1.445 ADP Light c + 1.445 Pi Light c + Protein-tranlocation-cost Light c | several | - | - | -
RNA_Processing_Dark_c | 0.4 ATP Dark c -> 0.4 ADP Dark c + RNA-processing-cost Dark c + 0.4 Pi Dark c | several | - | - | -
RNA_Processing_Light_c | 0.4 ATP Light c -> 0.4 ADP Light c + 0.4 Pi Light c + RNA-processing-cost Light c | several | - | - | -
RXN_10862_Dark_c: RXN-10862 Dark c | ADP Dark c -> AMP Dark c + Pi Dark c | several | - | - | -
RXN_10862_Light_c: RXN-10862 Light c | ADP Light c -> AMP Light c + Pi Light c | several | - | - | -
SULFATE_ADENYLYLTRANS_RXN_Dark_p: SULFATE-ADENYLYLTRANS-RXN Dark p | ATP Dark p + SULFATE Dark p -> APS Dark p + PPI Dark p | several | - | - | -
ADENYLYLSULFKIN_RXN_Dark_p: ADENYLYLSULFKIN-RXN Dark p | ATP Dark p + APS Dark p -> ADP Dark p + PAPS Dark p | several | - | - | -
SULFATE_ADENYLYLTRANS_RXN_Light_p: SULFATE-ADENYLYLTRANS-RXN Light p | ATP Light p + SULFATE Light p -> APS Light p + PPI Light p | several | - | - | -
ADENYLYLSULFKIN_RXN_Light_p: ADENYLYLSULFKIN-RXN Light p | ATP Light p + APS Light p -> ADP Light p + PAPS Light p | several | - | - | -
TAG_Dark_tx | -> 3 PALMITATE Dark c + GLYCEROL Dark c | several | - | - | - Closed in the default model.
GLYCEROL_KIN_RXN_Dark_c: GLYCEROL-KIN-RXN Dark c | GLYCEROL Dark c + ATP Dark c -> ADP Dark c + GLYCEROL-3P Dark c | several | - | - | -
TAG_Light_tx | -> GLYCEROL Light c + 3 PALMITATE Light c | several | - | - | - Closed in the default model.
GLYCEROL_KIN_RXN_Light_c: GLYCEROL-KIN-RXN Light c | GLYCEROL Light c + ATP Light c -> ADP Light c + GLYCEROL-3P Light c | several | - | - | -
UBIQUINONE_UBIQUINOL_Dark_mc | UBIQUINOL Dark c + UBIQUINONE Dark m <-> UBIQUINOL Dark m + UBIQUINONE Dark c | several | - | - | -
UBIQUINONE_UBIQUINOL_Light_mc | UBIQUINONE Light m + UBIQUINOL Light c <-> UBIQUINONE Light c + UBIQUINOL Light m | several | - | - | -
pALA_Dark_biomass | ALA-tRNAs Dark c -> Protein-tranlocation-cost Dark c + Protein-polymerisation-cost Dark c + Protein-processing-cost Dark c + Charged-ALA-tRNAs Dark c | several | - | - | - Closed in the default model.
pALA_Light_biomass | ALA-tRNAs Light c -> Protein-processing-cost Light c + Charged-ALA-tRNAs Light c + Protein-tranlocation-cost Light c + Protein-polymerisation-cost Light c | several | - | - | - Closed in the default model.
pARG_Dark_biomass | ARG-tRNAs Dark c -> Charged-ARG-tRNAs Dark c + Protein-processing-cost Dark c + Protein-tranlocation-cost Dark c + Protein-polymerisation-cost Dark c | several | - | - | - Closed in the default model.
pARG_Light_biomass | ARG-tRNAs Light c -> Protein-processing-cost Light c + Protein-tranlocation-cost Light c + Charged-ARG-tRNAs Light c + Protein-polymerisation-cost Light c | several | - | - | - Closed in the default model.
pASP_Dark_biomass | ASP-tRNAs Dark c -> Charged-ASP-tRNAs Dark c + Protein-processing-cost Dark c + Protein-tranlocation-cost Dark c + Protein-polymerisation-cost Dark c | several | - | - | - Closed in the default model.
pASP_Light_biomass | ASP-tRNAs Light c -> Protein-processing-cost Light c + Protein-tranlocation-cost Light c + Charged-ASP-tRNAs Light c + Protein-polymerisation-cost Light c | several | - | - | - Closed in the default model.
pCYS_Dark_biomass | CYS-tRNAs Dark c -> Protein-polymerisation-cost Dark c + Charged-CYS-tRNAs Dark c + Protein-processing-cost Dark c + Protein-tranlocation-cost Dark c | several | - | - | - Closed in the default model.
pCYS_Light_biomass | CYS-tRNAs Light c -> Protein-polymerisation-cost Light c + Protein-tranlocation-cost Light c + Charged-CYS-tRNAs Light c + Protein-processing-cost Light c | several | - | - | - Closed in the default model.
pGLN_Dark_biomass | GLN-tRNAs Dark c -> Charged-GLN-tRNAs Dark c + Protein-polymerisation-cost Dark c + Protein-tranlocation-cost Dark c + Protein-processing-cost Dark c | several | - | - | - Closed in the default model.
pGLN_Light_biomass | GLN-tRNAs Light c -> Protein-polymerisation-cost Light c + Protein-processing-cost Light c + Charged-GLN-tRNAs Light c + Protein-tranlocation-cost Light c | several | - | - | - Closed in the default model.
pGLU_Dark_biomass | GLT-tRNAs Dark c -> Protein-polymerisation-cost Dark c + Charged-GLT-tRNAs Dark c + Protein-processing-cost Dark c + Protein-tranlocation-cost Dark c | several | - | - | - Closed in the default model.
pGLU_Light_biomass | GLT-tRNAs Light c -> Charged-GLT-tRNAs Light c + Protein-processing-cost Light c + Protein-tranlocation-cost Light c + Protein-polymerisation-cost Light c | several | - | - | - Closed in the default model.
pGLY_Dark_biomass | GLY-tRNAs Dark c -> Protein-polymerisation-cost Dark c + Charged-GLY-tRNAs Dark c + Protein-processing-cost Dark c + Protein-tranlocation-cost Dark c | several | - | - | - Closed in the default model.
pGLY_Light_biomass | GLY-tRNAs Light c -> Protein-tranlocation-cost Light c + Charged-GLY-tRNAs Light c + Protein-processing-cost Light c + Protein-polymerisation-cost Light c | several | - | - | - Closed in the default model.
pHIS_Dark_biomass | HIS-tRNAs Dark c -> Protein-polymerisation-cost Dark c + Charged-HIS-tRNAs Dark c + Protein-processing-cost Dark c + Protein-tranlocation-cost Dark c | several | - | - | - Closed in the default model.
pHIS_Light_biomass | HIS-tRNAs Light c -> Protein-polymerisation-cost Light c + Charged-HIS-tRNAs Light c + Protein-processing-cost Light c + Protein-tranlocation-cost Light c | several | - | - | - Closed in the default model.
pILE_Dark_biomass | ILE-tRNAs Dark c -> Protein-processing-cost Dark c + Charged-ILE-tRNAs Dark c + Protein-polymerisation-cost Dark c + Protein-tranlocation-cost Dark c | several | - | - | - Closed in the default model.
pILE_Light_biomass | ILE-tRNAs Light c -> Protein-processing-cost Light c + Protein-tranlocation-cost Light c + Charged-ILE-tRNAs Light c + Protein-polymerisation-cost Light c | several | - | - | - Closed in the default model.
pLEU_Dark_biomass | LEU-tRNAs Dark c -> Charged-LEU-tRNAs Dark c + Protein-polymerisation-cost Dark c + Protein-processing-cost Dark c + Protein-tranlocation-cost Dark c | several | - | - | - Closed in the default model.
pLEU_Light_biomass | LEU-tRNAs Light c -> Protein-polymerisation-cost Light c + Protein-tranlocation-cost Light c + Charged-LEU-tRNAs Light c + Protein-processing-cost Light c | several | - | - | - Closed in the default model.
pLYS_Dark_biomass | LYS-tRNAs Dark c -> Protein-polymerisation-cost Dark c + Protein-processing-cost Dark c + Charged-LYS-tRNAs Dark c + Protein-tranlocation-cost Dark c | several | - | - | - Closed in the default model.
pLYS_Light_biomass | LYS-tRNAs Light c -> Protein-polymerisation-cost Light c + Protein-processing-cost Light c + Charged-LYS-tRNAs Light c + Protein-tranlocation-cost Light c | several | - | - | - Closed in the default model.
pMET_Dark_biomass | MET-tRNAs Dark c -> Protein-processing-cost Dark c + Protein-polymerisation-cost Dark c + Charged-MET-tRNAs Dark c + Protein-tranlocation-cost Dark c | several | - | - | - Closed in the default model.
pMET_Light_biomass | MET-tRNAs Light c -> Charged-MET-tRNAs Light c + Protein-polymerisation-cost Light c + Protein-tranlocation-cost Light c + Protein-processing-cost Light c | several | - | - | - Closed in the default model.
pPHE_Dark_biomass | PHE-tRNAs Dark c -> Protein-processing-cost Dark c + Protein-polymerisation-cost Dark c + Charged-PHE-tRNAs Dark c + Protein-tranlocation-cost Dark c | several | - | - | - Closed in the default model.
pPHE_Light_biomass | PHE-tRNAs Light c -> Charged-PHE-tRNAs Light c + Protein-polymerisation-cost Light c + Protein-processing-cost Light c + Protein-tranlocation-cost Light c | several | - | - | - Closed in the default model.
pPRO_Dark_biomass | PRO-tRNAs Dark c -> Charged-PRO-tRNAs Dark c + Protein-polymerisation-cost Dark c + Protein-processing-cost Dark c + Protein-tranlocation-cost Dark c | several | - | - | - Closed in the default model.
pPRO_Light_biomass | PRO-tRNAs Light c -> Charged-PRO-tRNAs Light c + Protein-processing-cost Light c + Protein-tranlocation-cost Light c + Protein-polymerisation-cost Light c | several | - | - | - Closed in the default model.
pSER_Dark_biomass | SER-tRNAs Dark c -> Protein-tranlocation-cost Dark c + Protein-polymerisation-cost Dark c + Charged-SER-tRNAs Dark c + Protein-processing-cost Dark c | several | - | - | - Closed in the default model.
pSER_Light_biomass | SER-tRNAs Light c -> Charged-SER-tRNAs Light c + Protein-processing-cost Light c + Protein-tranlocation-cost Light c + Protein-polymerisation-cost Light c | several | - | - | - Closed in the default model.
pTHR_Dark_biomass | THR-tRNAs Dark c -> Protein-tranlocation-cost Dark c + Protein-polymerisation-cost Dark c + Charged-THR-tRNAs Dark c + Protein-processing-cost Dark c | several | - | - | - Closed in the default model.
pTHR_Light_biomass | THR-tRNAs Light c -> Charged-THR-tRNAs Light c + Protein-polymerisation-cost Light c + Protein-tranlocation-cost Light c + Protein-processing-cost Light c | several | - | - | - Closed in the default model.
pTRP_Dark_biomass | TRP-tRNAs Dark c -> Protein-processing-cost Dark c + Protein-polymerisation-cost Dark c + Charged-TRP-tRNAs Dark c + Protein-tranlocation-cost Dark c | several | - | - | - Closed in the default model.
pTRP_Light_biomass | TRP-tRNAs Light c -> Protein-polymerisation-cost Light c + Charged-TRP-tRNAs Light c + Protein-tranlocation-cost Light c + Protein-processing-cost Light c | several | - | - | - Closed in the default model.
pTYR_Dark_biomass | TYR-tRNAs Dark c -> Protein-processing-cost Dark c + Protein-polymerisation-cost Dark c + Protein-tranlocation-cost Dark c + Charged-TYR-tRNAs Dark c | several | - | - | - Closed in the default model.
pTYR_Light_biomass | TYR-tRNAs Light c -> Protein-processing-cost Light c + Protein-tranlocation-cost Light c + Charged-TYR-tRNAs Light c + Protein-polymerisation-cost Light c | several | - | - | - Closed in the default model.
pVAL_Dark_biomass | VAL-tRNAs Dark c -> Charged-VAL-tRNAs Dark c + Protein-polymerisation-cost Dark c + Protein-processing-cost Dark c + Protein-tranlocation-cost Dark c | several | - | - | - Closed in the default model.
pVAL_Light_biomass | VAL-tRNAs Light c -> Protein-tranlocation-cost Light c + Charged-VAL-tRNAs Light c + Protein-processing-cost Light c + Protein-polymerisation-cost Light c | several | - | - | - Closed in the default model.
2_7_1_139_RXN_Dark_c: 2.7.1.139-RXN Dark c | INOSITOL-1-3-4-TRIPHOSPHATE Dark c + ATP Dark c -> ADP Dark c + CPD-506 Dark c | several | - | - | -
RXN_8730_Dark_c: RXN-8730 Dark c | CPD-506 Dark c -> Pi Dark c + INOSITOL-1-3-4-TRIPHOSPHATE Dark c | several | - | - | -
2_7_1_139_RXN_Light_c: 2.7.1.139-RXN Light c | ATP Light c + INOSITOL-1-3-4-TRIPHOSPHATE Light c -> ADP Light c + CPD-506 Light c | several | - | - | -
RXN_8730_Light_c: RXN-8730 Light c | CPD-506 Light c -> Pi Light c + INOSITOL-1-3-4-TRIPHOSPHATE Light c | several | - | - | -
3_1_3_74_RXN_Dark_c: 3.1.3.74-RXN Dark c | PYRIDOXAL PHOSPHATE Dark c -> Pi Dark c + PYRIDOXAL Dark c | several | - | - | -
PYRIDOXKIN_RXN_Dark_c: PYRIDOXKIN-RXN Dark c | ATP Dark c + PYRIDOXAL Dark c -> ADP Dark c + PYRIDOXAL PHOSPHATE Dark c | several | - | - | -
3_1_3_74_RXN_Light_c: 3.1.3.74-RXN Light c | PYRIDOXAL PHOSPHATE Light c -> PYRIDOXAL Light c + Pi Light c | several | - | - | -
PYRIDOXKIN_RXN_Light_c: PYRIDOXKIN-RXN Light c | PYRIDOXAL Light c + ATP Light c -> ADP Light c + PYRIDOXAL PHOSPHATE Light c | several | - | - | -